iLca12A_640 (Fxe/biomodels): Lactose and Galactose Uptake and Utilization
Organism: an organism or community that the file does not name
6 reactions and 5 genes.

1. D-Galactose ABC transport
   H2O [cytoplasm] + ATP [cytoplasm] + Galactose [extracellular] → ADP [cytoplasm] + Phosphate [cytoplasm] + H+ [cytoplasm] + Galactose [cytoplasm]

2. ATP:D-galactose 1-phosphotransferase, EC 2.7.1.6
   ATP + Galactose ⇌ ADP + D-Galactose 1-phosphate  (cytoplasm)
   Genes: peg1797

3. UTP:alpha-D-hexose-1-phosphate uridylyltransferase, EC 2.7.7.10
   UTP + D-Galactose 1-phosphate ⇌ PPi + UDP-galactose  (cytoplasm)
   Genes: peg1799

4. Lactose transport via PEP:Pyr PTS
   Phosphoenolpyruvate [cytoplasm] + LACT [extracellular] ⇌ Pyruvate [cytoplasm] + Lactose-6-phosphate [cytoplasm]

5. Lactose 6-phosphate 6-phosphogalactohydrolase, EC 3.2.1.85
   H2O + Lactose-6-phosphate → beta-D-Glucose + 6-Phospho-D-galactose  (cytoplasm)
   Genes: peg771

6. D-Galactose 6-phosphate ketol-isomerase, EC 5.3.1.26
   6-Phospho-D-galactose ⇌ D-Tagatose 6-phosphate  (cytoplasm)
   Genes: peg1811 and peg1812

Genes: peg1799, peg1797, peg1811, peg1812, peg771